Mannheimia succiniciproducens MBEL55E SEED model (ModelSEED/ProjectNotebooks): Exchange and demand reactions
Organism: [Mannheimia] succiniciproducens MBEL55E
116 reactions.

Boundary reactions, extracellular, both ways: (CH3)3N; L-Methionine S-oxide; Phenylpropanoate; Urea; Uridine; Deoxyinosine; Thiamin; Na+; met-L-ala-L; H2S2O3; L-Isoleucine; L-Tyrosine; HYXN; Thymidine; Deoxycytidine; Maltose; Ca2+; H2O; ala-L-glu-L; D-Glucose; Deoxyuridine; D-mannose-6-phosphate; gly-asp-L; (CH3)3NO; Gly-Cys; Fumarate; L-Fucose 1-phosphate; D-glucose-6-phosphate; Myristic acid; gly-pro-L; L-Lactate; PAN; L-Methionine; Sulfate; Succinate; D-Fructose; Cytidine; Thyminose; L-Glutamate; Amylotriose; Gly-Phe; D-Ribose; Uracil; Ferrichrome; Sucrose; L-Aspartate; Galactose; Ornithine; L-Valine; Melibiose; 2-keto-3-deoxygluconate; Phosphate; Gly-Tyr; 2-Oxoglutarate; Glycerol; L-Tryptophan; XAN; D-Methionine; L-Lysine; Fe2+; Mn2+; Gly-Met; Guanosine; Mg; D-Mannose; ala-L-Thr-L; ocdca; D-Mannitol; H+; Zn2+; Gly-Leu; Co2+; Gly-Gln; Xylose; Deoxyadenosine; L-Leucine; L-Proline; Ala-Leu; Nicotinamide ribonucleotide; O2; Palmitate; Cu2+; Cd2+; L-Arginine; Molybdate; CO2; Hg2+; L-alanylglycine; L-Asparagine; K+; L-methionine R-oxide; Ala-His; Glycerol-3-phosphate; Spermidine; L-Idonate; BET; Cl-; GLCN; ala-L-asp-L; Adenosine; gly-glu-L; TRHL; Deoxyguanosine; L-Malate; Maltohexaose; Formate; gly-asn-L; fe3; L-Arabinose; Putrescine; Inosine; Pb; Cys-Gly; Ala-Gln; L-Rhamnose.
Boundary reactions, cytosol, both ways: Biomass.